Selenoamino acid metabolism in Staphylococcus epidermidis VCU117
Subsystem of AGORA2 Staphylococcus epidermidis VCU117, a genome-scale metabolic model of Staphylococcus epidermidis VCU117, version 2.01. It holds 4 reactions and 7 genes.

- H2O + selenomethionine <=> 2-Oxobutanoate + Methaneselenol + Ammonium in the cytosol. Cystathionine Gamma-Lyase (EC 4.4.1.1), encoded by 904335.3.1095.peg.
- H2O + Se-Adenosylselenohomocysteine => Adenosine + Selenohomocysteine in the cytosol. Se-Adenosylselenohomocysteine Hydrolase (EC 3.3.1.1), encoded by WP_001830406.1.
- Selenohomocysteine + L-serine => H2O + Selenocystathionine in the cytosol. Selanocystathionine Beta-Synthase (EC 4.2.1.22), encoded by SEVCU117_RS05775.
- Selenophosphate + L-Seryl-tRNA(Sec) => H+ + phosphate + L-Selenocysteinyl-tRNA(Sec) in the cytosol. selenocysteine synthase (EC 2.9.1.1), encoded by WP_002456658.1 or EQW00_RS11665 [WP_002456834.1] or SEVCU117_RS09270 or EQW00_RS09830 [WP_001829672.1].